One subsystem of SRR9222096.asm1 (Gibbons-Lab/2021_microbiome_course_data), a genome-scale metabolic model of an organism or community that the file does not name: 4 reactions and 3 genes.
The model file names no subsystems; reactions are grouped by the subsystem or pathway that their identifiers have in BiGG, VMH, KEGG or MetaCyc, so a group may be only a fragment of its pathway.

1. Glyoxalate carboligase, EC 4.1.1.47
   2 Glyoxylate + H+ → 2-Hydroxy-3-oxopropanoate + CO2  (cytosol)
   Rhea 10136, 10137; KEGG R00013; MetaNetX MNXR100303

2. Glycerate kinase, EC 2.7.1.31
   ATP + (R)-Glycerate → 3-Phospho-D-glycerate + ADP + H+  (cytosol)
   Genes: k141_425_48
   Rhea 23516, 23517; KEGG R01514; MetaNetX MNXR100328

3. Glycolate dehydrogenase (NAD), EC 1.1.1.26, 1.1.1.29, 1.1.1.79
   Glyoxylate + H+ + NADH → Glycolate + NAD+  (cytosol)
   Genes: k141_274_21 or k141_484_89
   Rhea 18229, 18230; KEGG R00717; MetaNetX MNXR100331

4. Glycolate dehydrogenase (NADP), EC 1.1.1.79
   Glyoxylate + H+ + NADPH → Glycolate + NADP+  (cytosol)
   Genes: k141_484_89
   Rhea 10992, 10993; KEGG R00465; MetaNetX MNXR100332

Genes: k141_425_48, k141_274_21, k141_484_89

Subsystem: Glyoxylate Metabolism